A KEGG organism pathway
Organism: Escherichia coli BL21-Gold(DE3)pLysS AG (Prokaryotes > Bacteria > Enterobacteria > Escherichia)
Derived from the reference map by orthology, which does not show that the pathway is active here.

## Reactions
* Trinitrotoluene => 4-Hydroxylamino-2,6-dinitrotoluene. Trinitrotoluene + 2 NADPH + 2 H+ <=> 4-Hydroxylamino-2,6-dinitrotoluene + 2 NADP+ + H2O (R08014, EC 1.-.-.-). Catalysed by nitroreductase: ECBD_2743; nitroreductase / dihydropteridine reductase: ECBD_3084; N-ethylmaleimide reductase: ECBD_1993.
* 2,4-Diamino-6-nitrotoluene <=> 2,4-Diamino-6-hydroxylaminotoluene (R08034, EC 1.12.99.6). Catalysed by hydrogenase large subunit: ECBD_0744, ECBD_2622; hydrogenase small subunit: ECBD_0741, ECBD_2623.
* Trinitrotoluene => 4-Hydroxylamino-2,6-dinitrotoluene. Trinitrotoluene + 2 NADH + 2 H+ <=> 4-Hydroxylamino-2,6-dinitrotoluene + 2 NAD+ + H2O (R08017, EC 1.-.-.-). Catalysed by nitroreductase: ECBD_2743; nitroreductase / dihydropteridine reductase: ECBD_3084; N-ethylmaleimide reductase: ECBD_1993.
* Trinitrotoluene => 2-Hydroxylamino-4,6-dinitrotoluene. Trinitrotoluene + 2 NADH + 2 H+ <=> 2-Hydroxylamino-4,6-dinitrotoluene + 2 NAD+ + H2O (R08042, EC 1.-.-.-). Catalysed by nitroreductase: ECBD_2743; nitroreductase / dihydropteridine reductase: ECBD_3084; N-ethylmaleimide reductase: ECBD_1993.

Name of this pathway: Nitrotoluene degradation - Escherichia coli BL21-Gold(DE3)pLysS AG
KEGG pathway ebd00633
Class: Metabolism > Xenobiotics biodegradation and metabolism
